Path2Models BMID000000140649: Selenocompound metabolism
Organism: Desulfohalobium retbaense (strain DSM 5692)
8 reactions and 12 genes.
The model assigns no subsystems; reactions are grouped by the KEGG pathway of their KEGG reaction, so a group may be only a fragment of its pathway. Arrows are two-way because the pipeline did not curate directions.

1. Hydrogen selenide:NADP+ oxidoreductase, EC 1.8.1.2, 1.8.1.9
   2 H(+) + 3 H2O + 3 NADP(+) + hydrogen selenide ⇌ 5 H(+) + selenous acid + 3 NADPH  (intracellular)
   Genes: Dret_0542 or Dret_0772 or Dret_1907

2. R09367
   H(+) + selenous acid + 4 glutathione ⇌ glutathione disulfide(2-) + 3 H2O + selenodiglutathione(2-)  (intracellular)

3. ATP:selenide, water phosphotransferase, EC 2.7.9.3
   H2O + ATP + hydrogen selenide ⇌ H(+) + selenophosphate + AMP + phosphate  (intracellular)
   Genes: Dret_2036 or MetaCyc_GHRJ_2079_MONOMER

4. selenophosphate:L-seryl-tRNASec selenium transferase, EC 2.9.1.1
   H(+) + phosphate + L-selenocysteinyl-tRNA(Sec) ⇌ selenophosphate + L-seryl-tRNA(Sec)  (intracellular)
   Genes: Dret_0760 or MetaCyc_GHRJ_772_MONOMER

5. ATP:selenate adenylyltransferase, EC 2.7.7.4
   2 H(+) + selenic acid + ATP ⇌ 2 H(+) + diphosphate(3-) + adenosine 5'-phosphoselenate  (intracellular)
   Genes: Dret_1968 or Dret_2034 or MetaCyc_GHRJ_2011_MONOMER

6. Selenomethionine:tRNAMet ligase (AMP-forming), EC 6.1.1.10
   diphosphate(3-) + AMP + Sem-tRNA(Met) ⇌ L-selenomethionine + ATP + tRNA(Met)  (intracellular)
   Genes: Dret_0315

7. 5-methyltetrahydropteroyltri-L-glutamate:L-selenohomocysteine Se-methyltransferase, EC 2.1.1.13, 2.1.1.14
   5 H(+) + L-selenomethionine + tetrahydropteroyltri-L-glutamate(4-) ⇌ 5 H(+) + selenohomocysteine + 5-methyltetrahydropteroyltri-L-glutamate(4-)  (intracellular)
   Genes: Dret_0859

8. methaneselenol:NADP+ oxidoreductase, EC 1.8.1.9
   2 H2O + 2 NADP(+) + methylselenol ⇌ 2 H(+) + Methylselenic acid + 2 NADPH  (intracellular)
   Genes: Dret_0542 or Dret_0772 or Dret_1907